One subsystem of Model Exported from COBRA Toolbox (hongzhonglu/yeast_GEM_multi_omics_analysis), a genome-scale metabolic model of Saccharomyces cerevisiae S288C: 6 reactions and 8 genes.

1. glucosamine-6-phosphate deaminase
   alpha-D-glucosamine 6-phosphate + H2O → ammonium + D-fructose 6-phosphate  (cytoplasm)

2. N-acetylglucosamine-6-phosphate synthase
   acetyl-CoA + alpha-D-glucosamine 6-phosphate → CoA + H+ + N-acetyl-D-glucosamine 6-phosphate  (cytoplasm)
   Genes: GNA1
   Note: alternative MetaNetX ID MNXR124394 (PR #220) | rxnDirection curated (PR #227)

3. UDP-N-acetylglucosamine diphosphorylase
   H+ + N-acetyl-alpha-D-glucosamine 1-phosphate + UTP ⇌ diphosphate + UDP-N-acetyl-alpha-D-glucosamine  (cytoplasm)
   Genes: QRI1

4. chitin synthase
   UDP-N-acetyl-alpha-D-glucosamine → chitin + H+ + UDP  (cytoplasm)
   Genes: CHS3 or CHS2 or CHS1

5. NADH:ferricytochrome-b5 oxidoreductase
   NADH + 2 Ferricytochrome b5 ⇌ H+ + NAD + 2 Ferrocytochrome b5  (cytoplasm)
   Genes: CBR1 or PGA3
   Note: added after new annotation (PR #142)

6. NADH-cytochrome b5 reductase 1 (EC 1.6.2.2) (Microsomal cytochrome b reductase) (P35)
   NADH + 2 Ferricytochrome b5 ⇌ H+ + NAD + 2 Ferrocytochrome b5  (cytoplasm)
   Genes: CBR1 or MCR1 or PGA3
   Note: added after new annotation (PR #142)

Genes: CHS3, CHS2, CHS1, GNA1, QRI1, CBR1, PGA3, MCR1

Subsystem: Amino sugar and nucleotide sugar metabolism